AGORA2 Escherichia coli 2866550: Beta-alanine metabolism
Organism: Escherichia coli 2866550
8 reactions and 19 genes.

- 4-Aminobutanal + H2O + NAD+ -> 4-Aminobutanoate + 2 H+ + NADH in the cytosol. Aminobutyraldehyde Dehydrogenase (EC 1.2.1.-, 1.2.1.19, 1.2.1.3), encoded by (WP_000115948.1 or WP_000153502.1 or WP_000183978.1 or WP_001075711.1) or EC2866550_RS15700 or (EC2866550_RS04965 or WP_000799956.1 or WP_001289162.1) or EC2866550_RS15830.
- 4-Aminobutanal + H2O + NADP+ <-> 4-Aminobutanoate + 2 H+ + NADPH in the cytosol. 4-Aminobutyraldehyde:nad[c]+ oxidoreductase (EC 1.2.1.3), encoded by WP_001075711.1 or WP_000183978.1 or WP_000115948.1 or WP_000153502.1.
- L-aspartate + H+ -> beta-alanine + CO2 in the cytosol. Aspartate 1-Decarboxylase (EC 4.1.1.11, 4.1.1.15), encoded by 1116029.3.302.peg.
- Anserine + H2O <-> 3-Methylhistidine + beta-alanine in the cytosol. beta-Alanyl-N(pai)-methyl-L-histidine hydrolase, encoded by WP_000444561.1.
- beta-Alanopine + H2O + NAD+ <-> beta-alanine + H+ + NADH + Pyruvate in the cytosol. N-(D-1-carboxyethyl)-beta-alanine:NAD+ oxidoreductase(beta-alanine-forming), encoded by EC2866550_RS26855 or WP_000624375.1 or EC2866550_RS22725.
- H2O + N-Acetyl-beta-alanine <-> Acetate + beta-alanine in the cytosol. N-Acetyl-beta-alanine amidohydrolase, encoded by WP_000271155.1 or EC2866550_RS19815 or WP_001324786.1.
- beta-Alanyl-CoA <-> H+ + Ammonium + acryloyl-CoA(4-) in the cytosol. beta-Alanyl-CoA cmmonia-lyase, encoded by EC2866550_RS02300 or WP_001230081.1.
- beta-Aminopropion aldehyde + H2O + NAD+ -> beta-alanine + 2 H+ + NADH in the cytosol. Beta-Aminopropion Aldehyde:NAD+ Oxidoreductase, encoded by (WP_001075711.1 or WP_000153502.1 or WP_000115948.1 or WP_000183978.1) or EC2866550_RS15830.